One subsystem of AGORA2 Haemophilus influenzae Rd KW20, a genome-scale metabolic model of Haemophilus influenzae Rd KW20, version 2.01: 3 reactions and 3 genes.
Reactions are grouped by the subsystem they have in other AGORA2 strains.

reaction | equation | compartment | EC | gene rule | PMID
Acetyl-CoA:acetoacetyl-CoA transferase, reversible | Acetoacetyl-CoA + Acetate ⇌ Acetoacetate + Acetyl-CoA | cytoplasm | 2.8.3.8 | HI0774 and HI0773 | -
(R)-3-Hydroxybutanoate:NAD+ oxidoreductase | (R)-3-hydroxybutyrate + NAD+ ⇌ Acetoacetate + H+ + NADH | cytoplasm | 1.1.1.30 | HI1010 | -
Acetyl-CoA:butyrate-CoA transferase, reversible | Acetate + Butanoyl-CoA ⇌ Acetyl-CoA + Butyrate | cytoplasm | 2.8.3.8 | HI0774 and HI0773 | -

Subsystem: Butanoate metabolism